One subsystem of SRR9274653.asm1 (Gibbons-Lab/2021_microbiome_course_data), a genome-scale metabolic model of an organism or community that the file does not name: 4 reactions and 2 genes.
The model file names no subsystems; reactions are grouped by the subsystem or pathway that their identifiers have in BiGG, VMH, KEGG or MetaCyc, so a group may be only a fragment of its pathway.

reaction | equation | compartment | EC | gene rule | PMID
Dehydroglycine Hydratase | Dehydroglycine + H2O + H+ → Glyoxylate + Ammonium | cytosol | - | none (spontaneous) | -
Glycolate dehydrogenase (NAD) | Glyoxylate + H+ + NADH → Glycolate + NAD+ | cytosol | 1.1.1.26, 1.1.1.29, 1.1.1.79 | k141_25_10 | -
Glycolate dehydrogenase (NADP) | Glyoxylate + H+ + NADPH → Glycolate + NADP+ | cytosol | 1.1.1.79 | k141_25_10 | -
Glycerate kinase | ATP + (R)-Glycerate → 3-Phospho-D-glycerate + ADP + H+ | cytosol | 2.7.1.31 | k141_24_6 | -

Subsystem: Glyoxylate Metabolism